Pathway: Cysteine and methionine metabolism - Streptococcus ilei I-G2
KEGG pathway sig00270
Organism: Streptococcus ilei I-G2 (Prokaryotes > Bacteria > Bacilli > Streptococcus)
Projected from a reference pathway through KEGG orthologs, so not all of it need apply to this organism.
Class: Metabolism > Amino acid metabolism

[Methionine biosynthesis, aspartate => homoserine => methionine (module M00017, complete in this genome)]
1. L-Aspartate => 4-Phospho-L-aspartate. ATP + L-Aspartate <=> ADP + 4-Phospho-L-aspartate (R00480, EC 2.7.2.4). Catalysed by aspartate kinase: N596_09305.
2. 4-Phospho-L-aspartate => L-Aspartate 4-semialdehyde. L-Aspartate 4-semialdehyde + Orthophosphate + NADP+ <=> 4-Phospho-L-aspartate + NADPH + H+ (R02291, EC 1.2.1.11). Catalysed by aspartate-semialdehyde dehydrogenase: N596_02350.
3. L-Aspartate 4-semialdehyde <=> L-Homoserine. L-Homoserine + NAD+ <=> L-Aspartate 4-semialdehyde + NADH + H+ (R01773, EC 1.1.1.3). Catalysed by homoserine dehydrogenase: N596_03830. Alternatively: L-Homoserine + NADP+ <=> L-Aspartate 4-semialdehyde + NADPH + H+ (R01775, EC 1.1.1.3). Catalysed by homoserine dehydrogenase: N596_03830.
4. L-Homoserine <=> O-Succinyl-L-homoserine. Succinyl-CoA + L-Homoserine <=> CoA + O-Succinyl-L-homoserine (R01777, EC 2.3.1.46). Catalysed by homoserine O-succinyltransferase/O-acetyltransferase: N596_01705.
5. O-Succinyl-L-homoserine => L-Cystathionine. O-Succinyl-L-homoserine + L-Cysteine <=> L-Cystathionine + Succinate (R03260, EC 2.5.1.48). Catalysed by cystathionine gamma-synthase: N596_04815.
6. From the product of step 3: L-Homoserine => O-Phospho-L-homoserine. ATP + L-Homoserine <=> ADP + O-Phospho-L-homoserine (R01771, EC 2.7.1.39). Catalysed by homoserine kinase: N596_03825.
7. O-Phospho-L-homoserine => L-Cystathionine. Reaction R13363. No gene is listed for this step.
8. L-Cystathionine => L-Homocysteine. L-Cystathionine + H2O <=> L-Homocysteine + Ammonia + Pyruvate (R01286, EC 4.4.1.13). Catalysed by cysteine-S-conjugate beta-lyase: N596_04810.
9. L-Homocysteine => L-Methionine. 5-Methyltetrahydropteroyltri-L-glutamate + L-Homocysteine <=> Tetrahydropteroyltri-L-glutamate + L-Methionine (R04405, EC 2.1.1.14). Catalysed by 5-methyltetrahydropteroyltriglutamate--homocysteine methyltransferase: N596_05575.

[Cysteine biosynthesis, serine => cysteine (module M00021, complete in this genome)]
1. L-Serine <=> O-Acetyl-L-serine. L-Serine + Acetyl-CoA <=> O-Acetyl-L-serine + CoA (R00586, EC 2.3.1.30). Catalysed by serine O-acetyltransferase: N596_05920.
2. O-Acetyl-L-serine + Hydrogen sulfide => L-Cysteine. O-Acetyl-L-serine + Hydrogen sulfide <=> L-Cysteine + Acetate (R00897, EC 2.5.1.47). Catalysed by cysteine synthase: N596_09700.

[Cysteine biosynthesis, methionine => cysteine (module M00609, partly present)]
1. L-Methionine => S-Adenosyl-L-methionine. Orthophosphate + Diphosphate + S-Adenosyl-L-methionine <=> ATP + L-Methionine + H2O (R00177, EC 2.5.1.6). Catalysed by S-adenosylmethionine synthetase: N596_03655.
2. S-Adenosyl-L-methionine => S-Adenosyl-L-homocysteine. Reaction R10404. No gene is listed for this step.
3. S-Adenosyl-L-homocysteine => S-Ribosyl-L-homocysteine. S-Adenosyl-L-homocysteine + H2O <=> S-Ribosyl-L-homocysteine + Adenine (R00194, EC 3.2.2.9). Catalysed by adenosylhomocysteine nucleosidase: N596_00685.
4. S-Ribosyl-L-homocysteine => L-Homocysteine. S-Ribosyl-L-homocysteine <=> (S)-4,5-Dihydroxypentane-2,3-dione + L-Homocysteine (R01291, EC 4.4.1.21). Catalysed by S-ribosylhomocysteine lyase: N596_09630.
5. L-Homocysteine => L-Cystathionine. Reaction R10305. No gene is listed for this step.
6. L-Cystathionine <=> L-Cysteine. Reaction R01001. No gene is listed for this step.

[Further reactions]
* 5'-Methylthioadenosine => 5-Methylthio-D-ribose. 5'-Methylthioadenosine + H2O <=> Adenine + 5-Methylthio-D-ribose (R01401, EC 3.2.2.9). Catalysed by adenosylhomocysteine nucleosidase: N596_00685.
* S-Adenosyl-L-methionine => S-Adenosyl-L-homocysteine. S-Adenosyl-L-methionine + DNA cytosine <=> S-Adenosyl-L-homocysteine + 5-Methylcytosine in DNA (R04858, EC 2.1.1.37). Catalysed by DNA (cytosine-5)-methyltransferase 1: N596_03490.
* L-Homoserine => O-Acetyl-L-homoserine. Acetyl-CoA + L-Homoserine <=> CoA + O-Acetyl-L-homoserine (R01776, EC 2.3.1.31). Catalysed by homoserine O-succinyltransferase/O-acetyltransferase: N596_01705.
* O-Acetyl-L-homoserine => L-Homocysteine. O-Acetyl-L-homoserine + Thiosulfate + Thioredoxin + H+ <=> L-Homocysteine + Sulfite + Thioredoxin disulfide + Acetate (R02026). Catalysed by cystathionine gamma-synthase: N596_04815.
* O-Acetyl-L-homoserine => L-Cystathionine. O-Acetyl-L-homoserine + L-Cysteine <=> L-Cystathionine + Acetate (R03217, EC 2.5.1.48). Catalysed by cystathionine gamma-synthase: N596_04815.
* O-Succinyl-L-homoserine => 2-Oxobutanoate. O-Succinyl-L-homoserine + H2O <=> 2-Oxobutanoate + Succinate + Ammonia (R00999, EC 2.5.1.48). Catalysed by cystathionine gamma-synthase: N596_04815.
* 2-Oxobutanoate <=> (S)-2-Aminobutanoate. (S)-2-Aminobutanoate + 2-Oxoglutarate <=> 2-Oxobutanoate + L-Glutamate (R10991, EC 2.6.1.42). Catalysed by branched-chain amino acid aminotransferase: N596_02185.
* (S)-2-Aminobutanoate => gamma-L-Glutamyl-L-2-aminobutyrate. ATP + L-Glutamate + (S)-2-Aminobutanoate <=> ADP + Orthophosphate + gamma-L-Glutamyl-L-2-aminobutyrate (R10993, EC 6.3.2.2). Catalysed by glutamate---cysteine ligase: N596_09060.
* O-Succinyl-L-homoserine => L-Homocysteine. O-Succinyl-L-homoserine + Hydrogen sulfide <=> L-Homocysteine + Succinate (R01288, EC 2.5.1.48). Catalysed by cystathionine gamma-synthase: N596_04815.
* L-Cysteine <=> Pyruvate. L-Cysteine + H2O <=> Hydrogen sulfide + Pyruvate + Ammonia (R00782, EC 4.4.1.13). Catalysed by cysteine-S-conjugate beta-lyase: N596_04810.
* Mercaptopyruvate => 3-Mercaptolactate. 3-Mercaptolactate + NAD+ <=> Mercaptopyruvate + NADH + H+ (R03104, EC 1.1.1.27). Catalysed by L-lactate dehydrogenase: N596_02215.
* L-Cystine => Thiocysteine. L-Cystine + H2O <=> Pyruvate + Ammonia + Thiocysteine (R02408, EC 4.4.1.13). Catalysed by cysteine-S-conjugate beta-lyase: N596_04810.
* L-Serine => Dehydroalanine. L-Serine <=> Dehydroalanine + H2O (R00590, EC 4.3.1.17). Catalysed by L-serine dehydratase: N596_07105, N596_07110.
* O-Phospho-L-serine => L-Cysteine. O-Phospho-L-serine + Hydrogen sulfide <=> L-Cysteine + Orthophosphate (R07274, EC 2.5.1.47). Catalysed by cysteine synthase: N596_09700.
* L-Methionine S-oxide => L-Methionine. L-Methionine + Thioredoxin disulfide + H2O <=> L-Methionine S-oxide + Thioredoxin (R02025, EC 1.8.4.14). Catalysed by L-methionine (R)-S-oxide reductase: N596_01470.

[Modules complete in this genome]
* Cysteine biosynthesis, serine => cysteine (M00021)
* Methionine biosynthesis, aspartate => homoserine => methionine (M00017)
